Glycerophospholipid metabolism in Microbacterium paraoxydans 77MFTsu3.2
Subsystem of AGORA 1.03 Microbacterium paraoxydans 77MFTsu3.2, a genome-scale metabolic model of Microbacterium paraoxydans 77MFTsu3.2. It holds 127 reactions and 18 genes.

1. 1-tetradecanoyl-sn-glycerol 3-phosphate O-acyltransferase (n-C12:0), EC 2.3.1.51
   1-acyl-sn-glycerol 3-phosphate(2-) + Dodecanoyl-ACP (n-C12:0ACP) → acyl carrier protein + 1,2-didodecanoyl-sn-glycerol 3-phosphate  (cytosol)
   Genes: g.29982.CDS.2819 or g.29982.CDS.812 or g.29982.CDS.3458

2. 2-methylbutanoyl-CoA[acyl-carrier-protein] transferase
   2-methylbutanoyl-CoA(4-) + acyl carrier protein ⇌ 2-methylbutanoyl-ACP,2-methylbutyryl-ACP + CoA  (cytosol)
   Genes: g.29982.CDS.1695

3. 14-methyl-hexa-decanoyl-ACP[acyl-carrier-protein] transferase
   14-methyl-hexa-decanoyl-ACP + CoA ⇌ acyl carrier protein + fa12coa,Anteiso-C17:0 CoA Anteisoheptadecanoyl-CoA  (cytosol)
   Genes: g.29982.CDS.1695

4. 12-methyl-tetra-decanoyl-ACP[acyl-carrier-protein] transferase
   12-methyl-tetra-decanoyl-ACP + CoA ⇌ acyl carrier protein + fa4coa,Anteiso-C15:0 CoA Anteisopentadecanoyl-CoA  (cytosol)
   Genes: g.29982.CDS.1695

5. 2-methylpropionyl-CoA[acyl-carrier-protein] transferase
   acyl carrier protein + isobutyryl-CoA(4-) ⇌ 2-methylpropionyl-ACP,isobutyryl-ACP + CoA  (cytosol)
   Genes: g.29982.CDS.1695

6. 14-methyl-pentadecanoyl-ACP[acyl-carrier-protein] transferase
   14-methyl-pentadecanoyl-ACP + CoA ⇌ acyl carrier protein + fa6coa,Iso-C16:0 CoA Isohexadecanoyl-CoA  (cytosol)
   Genes: g.29982.CDS.1695

7. 15-methyl-hexa-decanoyl-ACP[acyl-carrier-protein] transferase
   15-methyl-hexa-decanoyl-ACP + CoA ⇌ acyl carrier protein + fa11coa, Iso-C17:0 CoA Isoheptadecanoyl-CoA  (cytosol)
   Genes: g.29982.CDS.1695

8. 13-methyl-tetra-decanoyl-ACP[acyl-carrier-protein] transferase
   13-methyl-tetra-decanoyl-ACP + CoA ⇌ acyl carrier protein + fa3coa,Iso-C15:0 CoA Isopentadecanoyl-CoA  (cytosol)
   Genes: g.29982.CDS.1695

9. 12-methyl-tridecanoyl-ACP[acyl-carrier-protein] transferase
   12-methyl-tridecanoyl-ACP + CoA ⇌ acyl carrier protein + fa1coa,Iso-C14:0 CoA Isotetradecanoyl-CoA  (cytosol)
   Genes: g.29982.CDS.1695

10. 3-methylbutanoyl-CoA[acyl-carrier-protein] transferase
   acyl carrier protein + Isovaleryl-CoA ⇌ 3-methylbutanoyl-ACP,isovaleryl-ACP + CoA  (cytosol)
   Genes: g.29982.CDS.1695

11. hexadecanoyl-ACP[acyl-carrier-protein] transferase
   CoA + Palmitoyl-ACP (n-C16:0ACP) ⇌ acyl carrier protein + Palmitoyl-CoA (n-C16:0CoA)  (cytosol)
   Genes: g.29982.CDS.1695

12. stearyl-ACP[acyl-carrier-protein] transferase
   CoA + Octadecanoyl-ACP (n-C18:0ACP) ⇌ acyl carrier protein + Stearoyl-CoA (n-C18:0CoA)  (cytosol)
   Genes: g.29982.CDS.1695

13. tetradecanoyl-ACP[acyl-carrier-protein] transferase
   CoA + Myristoyl-ACP (n-C14:0ACP) ⇌ acyl carrier protein + Tetradecanoyl-CoA (n-C14:0CoA)  (cytosol)
   Genes: g.29982.CDS.1695

14. myristoyl-1-acylglycerol-3-phosphate O-acyltransferase
   1-tetradecanoyl-sn-glycerol 3-phosphate + Tetradecanoyl-CoA (n-C14:0CoA) → CoA + 1,2-ditetradecanoyl-sn-glycerol 3-phosphate  (cytosol)
   Genes: g.29982.CDS.812 or g.29982.CDS.3458 or g.29982.CDS.2819

15. CDP-diacylglycerol synthetase (n-C14:0), EC 2.7.7.41
   CTP + H+ + 1,2-ditetradecanoyl-sn-glycerol 3-phosphate → CDP-1,2-ditetradecanoylglycerol + Diphosphate  (cytosol)
   Genes: g.29982.CDS.2143

16. Phosphatidylglycerol synthase (n-C14:0)
   CDP-1,2-ditetradecanoylglycerol + Glycerol 3-phosphate → CMP + H+ + Phosphatidylglycerophosphate (ditetradecanoyl, n-C14:0)  (cytosol)
   Genes: g.29982.CDS.1647

17. stearoyl-1-acylglycerol-3-phosphate O-acyltransferase
   1-octadecanoyl-sn-glycerol 3-phosphate + Stearoyl-CoA (n-C18:0CoA) → CoA + 1,2-dioctadecanoyl-sn-glycerol 3-phosphate  (cytosol)
   Genes: g.29982.CDS.2819 or g.29982.CDS.812 or g.29982.CDS.3458

18. CDP-diacylglycerol synthetase (n-C18:0), EC 2.7.7.41
   CTP + H+ + 1,2-dioctadecanoyl-sn-glycerol 3-phosphate → CDP-1,2-dioctadecanoylglycerol + Diphosphate  (cytosol)
   Genes: g.29982.CDS.2143

19. Phosphatidylglycerol synthase (n-C18:0), EC 2.7.8.5
   CDP-1,2-dioctadecanoylglycerol + Glycerol 3-phosphate → CMP + H+ + Phosphatidylglycerophosphate (dioctadecanoyl, n-C18:0)  (cytosol)
   Genes: g.29982.CDS.1647

20. phosphatidylglycerol phosphate phosphatase (n-C18:0), EC 3.1.3.27
   H2O + Phosphatidylglycerophosphate (dioctadecanoyl, n-C18:0) → Phosphatidylglycerol (dioctadecanoyl, n-C18:0) + phosphate  (cytosol)
   Genes: unknown gene

21. stearoyl-cardiolipin synthase
   2 Phosphatidylglycerol (dioctadecanoyl, n-C18:0) ⇌ cardiolipin (tetraoctadecanoyl, n-C18:0) + Glycerol  (cytosol)
   Genes: g.29982.CDS.560

22. myristoyl-cardiolipin synthase
   2 Phosphatidylglycerol (ditetradecanoyl, n-C14:0) ⇌ cardiolipin (tetratetradecanoyl, n-C14:0) + Glycerol  (cytosol)
   Genes: g.29982.CDS.560

23. palmitoyl-cardiolipin synthase
   2 Phosphatidylglycerol (dihexadecanoyl, n-C16:0) ⇌ cardiolipin (tetrahexadecanoyl, n-C16:0) + Glycerol  (cytosol)
   Genes: g.29982.CDS.560

24. anteisopentadecanoyl-cardiolipin synthase
   2 Phosphatidylglycerol (12-methyl-tetradecanoyl, anteiso-C15) ⇌ cardiolipin (12-methyl-tetradecanoyl, anteiso-C15) + Glycerol  (cytosol)
   Genes: g.29982.CDS.560

25. anteisoheptadecanoyl-cardiolipin synthase
   2 Phosphatidylglycerol (14-methyl-hexadecanoyl, anteiso-C17) ⇌ cardiolipin (14-methyl-hexadecanoyl, anteiso-C17) + Glycerol  (cytosol)
   Genes: g.29982.CDS.560

26. isotetradecanoyl-cardiolipin synthase
   2 Phosphatidylglycerol (12-methyltridecanoyl, iso-C14) ⇌ cardiolipin (12-methyl-tridecanoyl, iso-C14) + Glycerol  (cytosol)
   Genes: g.29982.CDS.560

27. isopentadecanoyl-cardiolipin synthase
   2 Phosphatidylglycerol (13-methyltetradecanoyl, iso-C15) ⇌ cardiolipin (13-methyl-tetradecanoyl, iso-C15) + Glycerol  (cytosol)
   Genes: g.29982.CDS.560

28. isohexadecanoyl-cardiolipin synthase
   2 Phosphatidylglycerol (14-methylpentadecanoyl, iso-C16) ⇌ cardiolipin (14-methyl-pentadecanoyl, iso-C16) + Glycerol  (cytosol)
   Genes: g.29982.CDS.560

29. isoheptadecanoyl-cardiolipin synthase
   2 Phosphatidylglycerol (15-methyl-hexadecanoyl, iso-C17) ⇌ cardiolipin (15-methyl-hexadecanoyl, iso-C17) + Glycerol  (cytosol)
   Genes: g.29982.CDS.560

30. Glycerol Kinase, EC 2.7.1.30
   ATP + Glycerol → ADP + Glycerol 3-phosphate + H+  (cytosol)
   Genes: g.29982.CDS.3251

31. glycerol-3-phosphate acyltransferase (C18:0), EC 2.3.1.15
   Glycerol 3-phosphate + Octadecanoyl-ACP (n-C18:0ACP) → 1-octadecanoyl-sn-glycerol 3-phosphate + acyl carrier protein  (cytosol)

32. 1-octadecanoyl-sn-glycerol 3-phosphate O-acyltransferase (n-C18:0), EC 2.3.1.51
   1-octadecanoyl-sn-glycerol 3-phosphate + Octadecanoyl-ACP (n-C18:0ACP) → acyl carrier protein + 1,2-dioctadecanoyl-sn-glycerol 3-phosphate  (cytosol)
   Genes: g.29982.CDS.2819 or g.29982.CDS.3458 or g.29982.CDS.812

33. Lysophospholipase L1 (2-acylglycerophosphotidate, n-C18:0)
   1-octadecanoyl-sn-glycerol 3-phosphate + H2O → Glycerol 3-phosphate + H+ + octadecanoate (n-C18:0)  (cytosol)
   Genes: g.29982.CDS.1833 or g.29982.CDS.1140

34. anteisoheptadecanoyl-glycerol-3-phosphate O-acyltransferase
   fa12coa,Anteiso-C17:0 CoA Anteisoheptadecanoyl-CoA + Glycerol 3-phosphate → 1-anteisoheptadecanoyl-sn-glycerol 3-phosphate (14-methyl-hexadecanoyl, anteiso-C17) + CoA  (cytosol)
   Genes: unknown gene

35. anteisoheptadecanoyl-1-acylglycerol-3-phosphate O-acyltransferase
   1-anteisoheptadecanoyl-sn-glycerol 3-phosphate (14-methyl-hexadecanoyl, anteiso-C17) + fa12coa,Anteiso-C17:0 CoA Anteisoheptadecanoyl-CoA → CoA + 1,2-dianteisoheptadecanoyl-sn-glycerol 3-phosphate (14-methyl-hexadecanoyl, anteiso-C17)  (cytosol)
   Genes: g.29982.CDS.2819 or g.29982.CDS.3458 or g.29982.CDS.812

36. anteisoheptadecanoyl-phosphatidate cytidylyltransferase
   CTP + H+ + 1,2-dianteisoheptadecanoyl-sn-glycerol 3-phosphate (14-methyl-hexadecanoyl, anteiso-C17) → CDP-1,2-dianteisoheptadecanoylglycerol (14-methyl-hexadecanoyl, anteiso-C17) + Diphosphate  (cytosol)
   Genes: g.29982.CDS.2143

37. anteisoheptadecanoyl-CDPdiacylglycerolsn-glycerol-3-phosphate 3-phosphatidyltransferase
   CDP-1,2-dianteisoheptadecanoylglycerol (14-methyl-hexadecanoyl, anteiso-C17) + Glycerol 3-phosphate → CMP + H+ + Phosphatidylglycerophosphate (14-methyl-hexadecanoyl, anteiso-C17)  (cytosol)
   Genes: g.29982.CDS.1647

38. anteisoheptadecanoyl-Phosphatidylglycerophosphate phosphohydrolase
   H2O + Phosphatidylglycerophosphate (14-methyl-hexadecanoyl, anteiso-C17) → Phosphatidylglycerol (14-methyl-hexadecanoyl, anteiso-C17) + phosphate  (cytosol)
   Genes: unknown gene

39. anteisoheptadecanoyl-CDPdiacylglycerol-serine O-phosphatidyltransferase
   CDP-1,2-dianteisoheptadecanoylglycerol (14-methyl-hexadecanoyl, anteiso-C17) + L-serine → CMP + H+ + Phosphatidylserine (14-methyl-hexadecanoyl, anteiso-C17)  (cytosol)
   Genes: unknown gene

40. anteisoheptadecanoyl-phosphatidylserine decarboxylase
   H+ + Phosphatidylserine (14-methyl-hexadecanoyl, anteiso-C17) → CO2 + Phosphatidylethanolamine (14-methyl-hexadecanoyl, anteiso-C17)  (cytosol)
   Genes: unknown gene

41. isoheptadecanoyl-glycerol-3-phosphate O-acyltransferase
   Glycerol 3-phosphate + fa11coa, Iso-C17:0 CoA Isoheptadecanoyl-CoA → 1-isoheptadecanoyl-sn-glycerol 3-phosphate (15-methyl-hexadecanoyl, iso-C17) + CoA  (cytosol)
   Genes: unknown gene

42. isoheptadecanoyl-1-acylglycerol-3-phosphate O-acyltransferase
   1-isoheptadecanoyl-sn-glycerol 3-phosphate (15-methyl-hexadecanoyl, iso-C17) + fa11coa, Iso-C17:0 CoA Isoheptadecanoyl-CoA → CoA + 1,2-diisoheptadecanoyl-sn-glycerol 3-phosphate (15-methyl-hexadecanoyl, iso-C17)  (cytosol)
   Genes: g.29982.CDS.2819 or g.29982.CDS.812 or g.29982.CDS.3458

43. isoheptadecanoyl-phosphatidate cytidylyltransferase
   CTP + H+ + 1,2-diisoheptadecanoyl-sn-glycerol 3-phosphate (15-methyl-hexadecanoyl, iso-C17) → CDP-1,2-diisoheptadecanoylglycerol (15-methyl-hexadecanoyl, iso-C17) + Diphosphate  (cytosol)
   Genes: g.29982.CDS.2143

44. isoheptadecanoyl-CDPdiacylglycerolsn-glycerol-3-phosphate 3-phosphatidyltransferase
   CDP-1,2-diisoheptadecanoylglycerol (15-methyl-hexadecanoyl, iso-C17) + Glycerol 3-phosphate → CMP + H+ + Phosphatidylglycerophosphate (15-methyl-hexadecanoyl, iso-C17)  (cytosol)
   Genes: g.29982.CDS.1647

45. isoheptadecanoyl-Phosphatidylglycerophosphate phosphohydrolase
   H2O + Phosphatidylglycerophosphate (15-methyl-hexadecanoyl, iso-C17) → Phosphatidylglycerol (15-methyl-hexadecanoyl, iso-C17) + phosphate  (cytosol)
   Genes: unknown gene

46. isoheptadecanoyl-CDPdiacylglycerol-serine O-phosphatidyltransferase
   CDP-1,2-diisoheptadecanoylglycerol (15-methyl-hexadecanoyl, iso-C17) + L-serine → CMP + H+ + Phosphatidylserine (15-methyl-hexadecanoyl, iso-C17)  (cytosol)
   Genes: unknown gene

47. isoheptadecanoyl-phosphatidylserine decarboxylase
   H+ + Phosphatidylserine (15-methyl-hexadecanoyl, iso-C17) → CO2 + Phosphatidylethanolamine (15-methyl-hexadecanoyl, iso-C17)  (cytosol)
   Genes: unknown gene

48. glycerol-3-phosphate cytidylyltransferase, EC 2.7.7.39
   CTP + Glycerol 3-phosphate + H+ → CDPglycerol + Diphosphate  (cytosol)
   Genes: g.29982.CDS.984

49. Glycerol-3-Phosphate Dehydrogenase (NAD), EC 1.1.1.8, 1.1.1.94
   Glycerol 3-phosphate + NAD+ ⇌ Dihydroxyacetone phosphate + H+ + NADH  (cytosol)
   Genes: g.29982.CDS.2472 or g.29982.CDS.2472

50. glycerol-3-phosphate dehydrogenase (NADP), EC 1.1.1.94
   Glycerol 3-phosphate + NADP+ ⇌ Dihydroxyacetone phosphate + H+ + NADPH  (cytosol)
   Genes: g.29982.CDS.2472 or g.29982.CDS.2472

51. glycerol 3 phosphate dehydrogenase FAD irreversible
   FAD + Glycerol 3-phosphate → Dihydroxyacetone phosphate + FADH2  (cytosol)
   Genes: g.29982.CDS.3265 or g.29982.CDS.3217

52. Phosphatidylglycerol synthase (n-C12:0), EC 2.7.8.5
   CDP-1,2-didodecanoylglycerol + Glycerol 3-phosphate → CMP + H+ + Phosphatidylglycerophosphate (didodecanoyl, n-C12:0)  (cytosol)
   Genes: g.29982.CDS.1647

53. Phosphatidylglycerol synthase (n-C14:1)
   CDP-1,2-ditetradec-7-enoylglycerol + Glycerol 3-phosphate → CMP + H+ + Phosphatidylglycerophosphate (ditetradec-7-enoyl, n-C14:1)  (cytosol)
   Genes: g.29982.CDS.1647

54. Phosphatidylglycerol synthase (n-C16:0), EC 2.7.8.5
   CDP-1,2-dihexadecanoylglycerol + Glycerol 3-phosphate → CMP + H+ + Phosphatidylglycerophosphate (dihexadecanoyl, n-C16:0)  (cytosol)
   Genes: g.29982.CDS.1647

55. Phosphatidylglycerol synthase (n-C16:1), EC 2.7.8.5
   CDP-1,2-dihexadec-9-enoylglycerol + Glycerol 3-phosphate → CMP + H+ + Phosphatidylglycerophosphate (dihexadec-9-enoyl, n-C16:1)  (cytosol)
   Genes: g.29982.CDS.1647

56. Phosphatidylglycerol synthase (n-C18:1), EC 2.7.8.5
   CDP-1,2-dioctadec-11-enoylglycerol + Glycerol 3-phosphate → CMP + H+ + Phosphatidylglycerophosphate (dioctadec-11-enoyl, n-C18:1)  (cytosol)
   Genes: g.29982.CDS.1647

57. anteisopentadecanoyl-CDPdiacylglycerolsn-glycerol-3-phosphate 3-phosphatidyltransferase
   CDP-1,2-dianteisopentadecanoylglycerol (12-methyl-tetradecanoyl, anteiso-C15) + Glycerol 3-phosphate → CMP + H+ + Phosphatidylglycerophosphate (12-methyl-tetradecanoyl, anteiso-C15)  (cytosol)
   Genes: g.29982.CDS.1647

58. isotetradecanoyl-CDPdiacylglycerolsn-glycerol-3-phosphate 3-phosphatidyltransferase
   CDP-1,2-diisotetradecanoylglycerol (12-methyl-tridecanoyl, iso-C14) + Glycerol 3-phosphate → CMP + H+ + Phosphatidylglycerophosphate (12-methyltridecanoyl, iso-C14)  (cytosol)
   Genes: g.29982.CDS.1647

59. isopentadecanoyl-CDPdiacylglycerolsn-glycerol-3-phosphate 3-phosphatidyltransferase
   CDP-1,2-diisopentadecanoylglycerol (13-methyl-tetradecanoyl, iso-C15) + Glycerol 3-phosphate → CMP + H+ + Phosphatidylglycerophosphate (13-methyltetradecanoyl, iso-C15)  (cytosol)
   Genes: g.29982.CDS.1647

60. isohexadecanoyl-CDPdiacylglycerolsn-glycerol-3-phosphate 3-phosphatidyltransferase
   CDP-1,2-diisohexadecanoylglycerol (14-methyl-pentadecanoyl, iso-C16) + Glycerol 3-phosphate → CMP + H+ + Phosphatidylglycerophosphate (14-methylpentadecanoyl, iso-C16)  (cytosol)
   Genes: g.29982.CDS.1647

61. Phosphatidylserine syntase (n-C18:0), EC 2.7.8.8
   CDP-1,2-dioctadecanoylglycerol + L-serine → CMP + H+ + phosphatidylserine (dioctadecanoyl, n-C18:0)  (cytosol)
   Genes: unknown gene

62. Phosphatidylserine decarboxylase (n-C18:0), EC 4.1.1.65
   H+ + phosphatidylserine (dioctadecanoyl, n-C18:0) → CO2 + phosphatidylethanolamine (dioctadecanoyl, n-C18:0)  (cytosol)
   Genes: unknown gene

63. palmitoyl-1-acylglycerol-3-phosphate O-acyltransferase
   1-hexadecanoyl-sn-glycerol 3-phosphate + Palmitoyl-CoA (n-C16:0CoA) → CoA + 1,2-dihexadecanoyl-sn-glycerol 3-phosphate  (cytosol)
   Genes: g.29982.CDS.812 or g.29982.CDS.3458 or g.29982.CDS.2819

64. CDP-diacylglycerol synthetase (n-C16:0), EC 2.7.7.41
   CTP + H+ + 1,2-dihexadecanoyl-sn-glycerol 3-phosphate → CDP-1,2-dihexadecanoylglycerol + Diphosphate  (cytosol)
   Genes: g.29982.CDS.2143

65. isotetradecanoyl-1-acylglycerol-3-phosphate O-acyltransferase
   1-isotetradecanoyl-sn-glycerol 3-phosphate (12-methyl-tridecanoyl, iso-C14) + fa1coa,Iso-C14:0 CoA Isotetradecanoyl-CoA → CoA + H+ + 1,2-diisotetradecanoyl-sn-glycerol 3-phosphate (12-methyl-tridecanoyl, iso-C14)  (cytosol)
   Genes: g.29982.CDS.2819 or g.29982.CDS.3458 or g.29982.CDS.812

66. isotetradecanoyl-phosphatidate cytidylyltransferase
   CTP + H+ + 1,2-diisotetradecanoyl-sn-glycerol 3-phosphate (12-methyl-tridecanoyl, iso-C14) → CDP-1,2-diisotetradecanoylglycerol (12-methyl-tridecanoyl, iso-C14) + Diphosphate  (cytosol)
   Genes: g.29982.CDS.2143

67. isopentadecanoyl-1-acylglycerol-3-phosphate O-acyltransferase
   1-isopentadecanoyl-sn-glycerol 3-phosphate (13-methyl-tetradecanoyl, iso-C15) + fa3coa,Iso-C15:0 CoA Isopentadecanoyl-CoA → CoA + H+ + 1,2-diisopentadecanoyl-sn-glycerol 3-phosphate (13-methyl-tetradecanoyl, iso-C15)  (cytosol)
   Genes: g.29982.CDS.3458 or g.29982.CDS.812 or g.29982.CDS.2819

68. isopentadecanoyl-phosphatidate cytidylyltransferase
   CTP + H+ + 1,2-diisopentadecanoyl-sn-glycerol 3-phosphate (13-methyl-tetradecanoyl, iso-C15) → CDP-1,2-diisopentadecanoylglycerol (13-methyl-tetradecanoyl, iso-C15) + Diphosphate  (cytosol)
   Genes: g.29982.CDS.2143

69. isohexadecanoyl-1-acylglycerol-3-phosphate O-acyltransferase
   1-isohexadecanoyl-sn-glycerol 3-phosphate (14-methyl-pentadecanoyl, iso-C16) + fa6coa,Iso-C16:0 CoA Isohexadecanoyl-CoA → CoA + H+ + 1,2-diisohexadecanoyl-sn-glycerol 3-phosphate (14-methyl-pentadecanoyl, iso-C16)  (cytosol)
   Genes: g.29982.CDS.812 or g.29982.CDS.3458 or g.29982.CDS.2819

70. isohexadecanoyl-phosphatidate cytidylyltransferase
   CTP + H+ + 1,2-diisohexadecanoyl-sn-glycerol 3-phosphate (14-methyl-pentadecanoyl, iso-C16) → CDP-1,2-diisohexadecanoylglycerol (14-methyl-pentadecanoyl, iso-C16) + Diphosphate  (cytosol)
   Genes: g.29982.CDS.2143

71. anteisopentadecanoyl-1-acylglycerol-3-phosphate O-acyltransferase
   1-anteisopentadecanoyl-sn-glycerol 3-phosphate (12-methyl-tetradecanoyl, anteiso-C15) + fa4coa,Anteiso-C15:0 CoA Anteisopentadecanoyl-CoA → CoA + H+ + 1,2-dianteisopentadecanoyl-sn-glycerol 3-phosphate (12-methyl-tetradecanoyl, anteiso-C15)  (cytosol)
   Genes: g.29982.CDS.2819 or g.29982.CDS.812 or g.29982.CDS.3458

72. anteisopentadecanoyl-phosphatidate cytidylyltransferase
   CTP + H+ + 1,2-dianteisopentadecanoyl-sn-glycerol 3-phosphate (12-methyl-tetradecanoyl, anteiso-C15) → CDP-1,2-dianteisopentadecanoylglycerol (12-methyl-tetradecanoyl, anteiso-C15) + Diphosphate  (cytosol)
   Genes: g.29982.CDS.2143

73. CDP-diacylglycerol synthetase (n-C12:0), EC 2.7.7.41
   CTP + H+ + 1,2-didodecanoyl-sn-glycerol 3-phosphate → CDP-1,2-didodecanoylglycerol + Diphosphate  (cytosol)
   Genes: g.29982.CDS.2143

74. 1-tetradecanoyl-sn-glycerol 3-phosphate O-acyltransferase (n-C14:0), EC 2.3.1.51
   1-tetradecanoyl-sn-glycerol 3-phosphate + Myristoyl-ACP (n-C14:0ACP) → acyl carrier protein + 1,2-ditetradecanoyl-sn-glycerol 3-phosphate  (cytosol)
   Genes: g.29982.CDS.2819 or g.29982.CDS.3458 or g.29982.CDS.812

75. 1-tetradec-7-enoyl-sn-glycerol 3-phosphate O-acyltransferase (n-C14:1), EC 2.3.1.51
   1-tetradec-7-enoyl-sn-glycerol 3-phosphate + cis-tetradec-7-enoyl-[acyl-carrier protein] (n-C14:1) → acyl carrier protein + 1,2-ditetradec-7-enoyl-sn-glycerol 3-phosphate  (cytosol)
   Genes: g.29982.CDS.2819 or g.29982.CDS.3458 or g.29982.CDS.812

76. CDP-diacylglycerol synthetase (n-C14:1), EC 2.7.7.41
   CTP + H+ + 1,2-ditetradec-7-enoyl-sn-glycerol 3-phosphate → CDP-1,2-ditetradec-7-enoylglycerol + Diphosphate  (cytosol)
   Genes: g.29982.CDS.2143

77. 1-hexadecanoyl-sn-glycerol 3-phosphate O-acyltransferase (n-C16:0), EC 2.3.1.51
   1-hexadecanoyl-sn-glycerol 3-phosphate + Palmitoyl-ACP (n-C16:0ACP) → acyl carrier protein + 1,2-dihexadecanoyl-sn-glycerol 3-phosphate  (cytosol)
   Genes: g.29982.CDS.2819 or g.29982.CDS.3458 or g.29982.CDS.812

78. 1-hexadec-7-enoyl-sn-glycerol 3-phosphate O-acyltransferase (n-C16:1), EC 2.3.1.51
   1-hexadec-9-enoyl-sn-glycerol 3-phosphate + cis-hexadec-9-enoyl-[acyl-carrier protein] (n-C16:1) → acyl carrier protein + 1,2-dihexadec-9-enoyl-sn-glycerol 3-phosphate  (cytosol)
   Genes: g.29982.CDS.3458 or g.29982.CDS.812 or g.29982.CDS.2819

79. CDP-diacylglycerol synthetase (n-C16:1), EC 2.7.7.41
   CTP + H+ + 1,2-dihexadec-9-enoyl-sn-glycerol 3-phosphate → CDP-1,2-dihexadec-9-enoylglycerol + Diphosphate  (cytosol)
   Genes: g.29982.CDS.2143

80. 1-octadec-7-enoyl-sn-glycerol 3-phosphate O-acyltransferase (n-C18:1), EC 2.3.1.51
   1-octadec-11-enoyl-sn-glycerol 3-phosphate + cis-octadec-11-enoyl-[acyl-carrier protein] (n-C18:1) → acyl carrier protein + 1,2-dioctadec-11-enoyl-sn-glycerol 3-phosphate  (cytosol)
   Genes: g.29982.CDS.2819 or g.29982.CDS.812 or g.29982.CDS.3458

81. CDP-diacylglycerol synthetase (n-C18:1), EC 2.7.7.41
   CTP + H+ + 1,2-dioctadec-11-enoyl-sn-glycerol 3-phosphate → CDP-1,2-dioctadec-11-enoylglycerol + Diphosphate  (cytosol)
   Genes: g.29982.CDS.2143

82. dihydroxyacetone kinase, EC 2.7.1.29
   ATP + glycerone → ADP + Dihydroxyacetone phosphate + H+  (cytosol)
   Genes: g.29982.CDS.1441

83. Glycerophosphodiester Phosphodiesterase (Glycerophosphocholine), EC 3.1.4.2, 3.1.4.46
   sn-Glycero-3-phosphocholine + H2O → Choline + Glycerol 3-phosphate + H+  (cytosol)
   Genes: g.29982.CDS.3173 or g.29982.CDS.2871

84. Lysophospholipase L1 (2-acylglycerophosphotidate, n-C12:0)
   1-acyl-sn-glycerol 3-phosphate(2-) + H2O → laurate + Glycerol 3-phosphate + H+  (cytosol)
   Genes: g.29982.CDS.1833 or g.29982.CDS.1140

85. Lysophospholipase L1 (2-acylglycerophosphotidate, n-C14:0)
   1-tetradecanoyl-sn-glycerol 3-phosphate + H2O → Glycerol 3-phosphate + H+ + tetradecanoate (n-C14:0)  (cytosol)
   Genes: g.29982.CDS.1140 or g.29982.CDS.1833

86. Lysophospholipase L1 (2-acylglycerophosphotidate, n-C14:1)
   1-tetradec-7-enoyl-sn-glycerol 3-phosphate + H2O → Glycerol 3-phosphate + H+ + tetradecenoate (n-C14:1)  (cytosol)
   Genes: g.29982.CDS.1140 or g.29982.CDS.1833

87. Lysophospholipase L1 (2-acylglycerophosphotidate, n-C16:0)
   1-hexadecanoyl-sn-glycerol 3-phosphate + H2O → Glycerol 3-phosphate + H+ + Hexadecanoate (n-C16:0)  (cytosol)
   Genes: g.29982.CDS.1140 or g.29982.CDS.1833

88. Lysophospholipase L1 (2-acylglycerophosphotidate, n-C16:1)
   1-hexadec-9-enoyl-sn-glycerol 3-phosphate + H2O → Glycerol 3-phosphate + H+ + Hexadecenoate (n-C16:1)  (cytosol)
   Genes: g.29982.CDS.1833 or g.29982.CDS.1140

89. Lysophospholipase L1 (2-acylglycerophosphotidate, n-C18:1)
   1-octadec-11-enoyl-sn-glycerol 3-phosphate + H2O → Glycerol 3-phosphate + H+ + octadecenoate (n-C18:1)  (cytosol)
   Genes: g.29982.CDS.1833 or g.29982.CDS.1140

90. Lysophospholipase L1 (2-acylglycerophosphoethanolamine, n-C12:0)
   1-Acyl-sn-glycero-3-phosphoethanolamine (n-C12:0) + H2O → laurate + sn-Glycero-3-phosphoethanolamine + H+  (cytosol)
   Genes: g.29982.CDS.1833 or g.29982.CDS.1140

91. Glycerophosphodiester phosphodiesterase (Glycerophosphoethanolamine), EC 3.1.4.2, 3.1.4.46
   sn-Glycero-3-phosphoethanolamine + H2O → Ethanolamine + Glycerol 3-phosphate + H+  (cytosol)
   Genes: g.29982.CDS.3173 or g.29982.CDS.2871

92. Lysophospholipase L1 (2-acylglycerophosphoethanolamine, n-C14:0)
   1-Acyl-sn-glycero-3-phosphoethanolamine (n-C14:0) + H2O → sn-Glycero-3-phosphoethanolamine + H+ + tetradecanoate (n-C14:0)  (cytosol)
   Genes: g.29982.CDS.1140 or g.29982.CDS.1833

93. Lysophospholipase L1 (2-acylglycerophosphoethanolamine, n-C14:1)
   1-Acyl-sn-glycero-3-phosphoethanolamine (n-C14:1) + H2O → sn-Glycero-3-phosphoethanolamine + H+ + tetradecenoate (n-C14:1)  (cytosol)
   Genes: g.29982.CDS.1833 or g.29982.CDS.1140

94. Lysophospholipase L1 (2-acylglycerophosphoethanolamine, n-C16:0)
   1-Acyl-sn-glycero-3-phosphoethanolamine (n-C16:0) + H2O → sn-Glycero-3-phosphoethanolamine + H+ + Hexadecanoate (n-C16:0)  (cytosol)
   Genes: g.29982.CDS.1833 or g.29982.CDS.1140

95. Lysophospholipase L1 (2-acylglycerophosphoethanolamine, n-C16:1)
   1-Acyl-sn-glycero-3-phosphoethanolamine (n-C16:1) + H2O → sn-Glycero-3-phosphoethanolamine + H+ + Hexadecenoate (n-C16:1)  (cytosol)
   Genes: g.29982.CDS.1833 or g.29982.CDS.1140

96. Lysophospholipase L1 (2-acylglycerophosphoethanolamine, n-C18:0)
   1-Acyl-sn-glycero-3-phosphoethanolamine (n-C18:0) + H2O → sn-Glycero-3-phosphoethanolamine + H+ + octadecanoate (n-C18:0)  (cytosol)
   Genes: g.29982.CDS.1140 or g.29982.CDS.1833

97. Lysophospholipase L1 (2-acylglycerophosphoethanolamine, n-C18:1)
   1-Acyl-sn-glycero-3-phosphoethanolamine (n-C18:1) + H2O → sn-Glycero-3-phosphoethanolamine + H+ + octadecenoate (n-C18:1)  (cytosol)
   Genes: g.29982.CDS.1833 or g.29982.CDS.1140

98. Lysophospholipase L1 (2-acylglycerophosphoglycerol, n-C12:0)
   1-Acyl-sn-glycero-3-phosphoglycerol (n-C12:0) + H2O → laurate + Glycerophosphoglycerol + H+  (cytosol)
   Genes: g.29982.CDS.1140 or g.29982.CDS.1833

99. Glycerophosphodiester phosphodiesterase (Glycerophosphoglycerol), EC 3.1.4.46
   Glycerophosphoglycerol + H2O → Glycerol 3-phosphate + Glycerol + H+  (cytosol)
   Genes: g.29982.CDS.3173 or g.29982.CDS.2871

100. Lysophospholipase L1 (2-acylglycerophosphoglycerol, n-C14:0)
   1-Acyl-sn-glycero-3-phosphoglycerol (n-C14:0) + H2O → Glycerophosphoglycerol + H+ + tetradecanoate (n-C14:0)  (cytosol)
   Genes: g.29982.CDS.1140 or g.29982.CDS.1833

101. Lysophospholipase L1 (2-acylglycerophosphoglycerol, n-C14:1)
   1-Acyl-sn-glycero-3-phosphoglycerol (n-C14:1) + H2O → Glycerophosphoglycerol + H+ + tetradecenoate (n-C14:1)  (cytosol)
   Genes: g.29982.CDS.1833 or g.29982.CDS.1140

102. Lysophospholipase L1 (2-acylglycerophosphoglycerol, n-C16:0)
   1-Acyl-sn-glycero-3-phosphoglycerol (n-C16:0) + H2O → Glycerophosphoglycerol + H+ + Hexadecanoate (n-C16:0)  (cytosol)
   Genes: g.29982.CDS.1140 or g.29982.CDS.1833

103. Lysophospholipase L1 (2-acylglycerophosphoglycerol, n-C16:1)
   1-Acyl-sn-glycero-3-phosphoglycerol (n-C16:1) + H2O → Glycerophosphoglycerol + H+ + Hexadecenoate (n-C16:1)  (cytosol)
   Genes: g.29982.CDS.1833 or g.29982.CDS.1140

104. Lysophospholipase L1 (2-acylglycerophosphoglycerol, n-C18:0)
   1-Acyl-sn-glycero-3-phosphoglycerol (n-C18:0) + H2O → Glycerophosphoglycerol + H+ + octadecanoate (n-C18:0)  (cytosol)
   Genes: g.29982.CDS.1140 or g.29982.CDS.1833

105. Lysophospholipase L1 (2-acylglycerophosphoglycerol, n-C18:1)
   1-Acyl-sn-glycero-3-phosphoglycerol (n-C18:1) + H2O → Glycerophosphoglycerol + H+ + octadecenoate (n-C18:1)  (cytosol)
   Genes: g.29982.CDS.1833 or g.29982.CDS.1140

106. Lysophospholipase L2 (2-acylglycerophosphotidate, n-C12:0), EC 3.1.1.5
   2-dodecanoyl-sn-glycerol 3-phosphate + H2O → laurate + Glycerol 3-phosphate + 2 H+  (cytosol)
   Genes: g.29982.CDS.1140 or g.29982.CDS.1833

107. Lysophospholipase L2 (2-acylglycerophosphotidate, n-C14:0), EC 3.1.1.5
   2-tetradecanoyl-sn-glycerol 3-phosphate + H2O → Glycerol 3-phosphate + 2 H+ + tetradecanoate (n-C14:0)  (cytosol)
   Genes: g.29982.CDS.1140 or g.29982.CDS.1833

108. Lysophospholipase L2 (2-acylglycerophosphotidate, n-C14:1), EC 3.1.1.5
   2-tetradec-7-enoyl-sn-glycerol 3-phosphate + H2O → Glycerol 3-phosphate + 2 H+ + tetradecenoate (n-C14:1)  (cytosol)
   Genes: g.29982.CDS.1833 or g.29982.CDS.1140

109. Lysophospholipase L2 (2-acylglycerophosphotidate, n-C16:0), EC 3.1.1.5
   2-hexadecanoyl-sn-glycerol 3-phosphate + H2O → Glycerol 3-phosphate + 2 H+ + Hexadecanoate (n-C16:0)  (cytosol)
   Genes: g.29982.CDS.1140 or g.29982.CDS.1833

110. Lysophospholipase L2 (2-acylglycerophosphotidate, n-C16:1)
   2-hexadec-9-enoyl-sn-glycerol 3-phosphate + H2O → Glycerol 3-phosphate + 2 H+ + Hexadecenoate (n-C16:1)  (cytosol)
   Genes: g.29982.CDS.1833 or g.29982.CDS.1140

111. Lysophospholipase L2 (2-acylglycerophosphotidate, n-C18:0), EC 3.1.1.5
   2-octadecanoyl-sn-glycerol 3-phosphate + H2O → Glycerol 3-phosphate + 2 H+ + octadecanoate (n-C18:0)  (cytosol)
   Genes: g.29982.CDS.1140 or g.29982.CDS.1833

112. Lysophospholipase L2 (2-acylglycerophosphotidate, n-C18:1)
   2-octadec-11-enoyl-sn-glycerol 3-phosphate + H2O → Glycerol 3-phosphate + 2 H+ + octadecenoate (n-C18:1)  (cytosol)
   Genes: g.29982.CDS.1140 or g.29982.CDS.1833

113. Lysophospholipase L2 (2-acylglycerophosphoethanolamine, n-C12:0)
   2-Acyl-sn-glycero-3-phosphoethanolamine (n-C12:0) + H2O → laurate + sn-Glycero-3-phosphoethanolamine + H+  (cytosol)
   Genes: g.29982.CDS.1140 or g.29982.CDS.1833

114. Lysophospholipase L2 (2-acylglycerophosphoethanolamine, n-C14:0)
   2-Acyl-sn-glycero-3-phosphoethanolamine (n-C14:0) + H2O → sn-Glycero-3-phosphoethanolamine + H+ + tetradecanoate (n-C14:0)  (cytosol)
   Genes: g.29982.CDS.1140 or g.29982.CDS.1833

115. Lysophospholipase L2 (2-acylglycerophosphoethanolamine, n-C14:1)
   2-Acyl-sn-glycero-3-phosphoethanolamine (n-C14:1) + H2O → sn-Glycero-3-phosphoethanolamine + H+ + tetradecenoate (n-C14:1)  (cytosol)
   Genes: g.29982.CDS.1833 or g.29982.CDS.1140

116. Lysophospholipase L2 (2-acylglycerophosphoethanolamine, n-C16:0), EC 3.1.1.5
   2-Acyl-sn-glycero-3-phosphoethanolamine (n-C16:0) + H2O → sn-Glycero-3-phosphoethanolamine + H+ + Hexadecanoate (n-C16:0)  (cytosol)
   Genes: g.29982.CDS.1140 or g.29982.CDS.1833

117. Lysophospholipase L2 (2-acylglycerophosphoethanolamine, n-C16:1)
   2-Acyl-sn-glycero-3-phosphoethanolamine (n-C16:1) + H2O → sn-Glycero-3-phosphoethanolamine + H+ + Hexadecenoate (n-C16:1)  (cytosol)
   Genes: g.29982.CDS.1833 or g.29982.CDS.1140

118. Lysophospholipase L2 (2-acylglycerophosphoethanolamine, n-C18:0), EC 3.1.1.5
   2-Acyl-sn-glycero-3-phosphoethanolamine (n-C18:0) + H2O → sn-Glycero-3-phosphoethanolamine + H+ + octadecanoate (n-C18:0)  (cytosol)
   Genes: g.29982.CDS.1140 or g.29982.CDS.1833

119. Lysophospholipase L2 (2-acylglycerophosphoethanolamine, n-C18:1)
   2-Acyl-sn-glycero-3-phosphoethanolamine (n-C18:1) + H2O → sn-Glycero-3-phosphoethanolamine + H+ + octadecenoate (n-C18:1)  (cytosol)
   Genes: g.29982.CDS.1140 or g.29982.CDS.1833

120. Lysophospholipase L2 (2-acylglycerophosphoglycerol, n-C12:0)
   2-Acyl-sn-glycero-3-phosphoglycerol (n-C12:0) + H2O → laurate + Glycerophosphoglycerol + H+  (cytosol)
   Genes: g.29982.CDS.1833 or g.29982.CDS.1140

121. Lysophospholipase L2 (2-acylglycerophosphoglycerol, n-C14:0)
   2-Acyl-sn-glycero-3-phosphoglycerol (n-C14:0) + H2O → Glycerophosphoglycerol + H+ + tetradecanoate (n-C14:0)  (cytosol)
   Genes: g.29982.CDS.1833 or g.29982.CDS.1140

122. Lysophospholipase L2 (2-acylglycerophosphoglycerol, n-C14:1)
   2-Acyl-sn-glycero-3-phosphoglycerol (n-C14:1) + H2O → Glycerophosphoglycerol + H+ + tetradecenoate (n-C14:1)  (cytosol)
   Genes: g.29982.CDS.1140 or g.29982.CDS.1833

123. Lysophospholipase L2 (2-acylglycerophosphoglycerol, n-C16:0)
   2-Acyl-sn-glycero-3-phosphoglycerol (n-C16:0) + H2O → Glycerophosphoglycerol + H+ + Hexadecanoate (n-C16:0)  (cytosol)
   Genes: g.29982.CDS.1833 or g.29982.CDS.1140

124. Lysophospholipase L2 (2-acylglycerophosphoglycerol, n-C16:1)
   2-Acyl-sn-glycero-3-phosphoglycerol (n-C16:1) + H2O → Glycerophosphoglycerol + H+ + Hexadecenoate (n-C16:1)  (cytosol)
   Genes: g.29982.CDS.1833 or g.29982.CDS.1140

125. Lysophospholipase L2 (2-acylglycerophosphoglycerol, n-C18:0)
   2-Acyl-sn-glycero-3-phosphoglycerol (n-C18:0) + H2O → Glycerophosphoglycerol + H+ + octadecanoate (n-C18:0)  (cytosol)
   Genes: g.29982.CDS.1833 or g.29982.CDS.1140

126. Lysophospholipase L2 (2-acylglycerophosphoglycerol, n-C18:1)
   2-Acyl-sn-glycero-3-phosphoglycerol (n-C18:1) + H2O → Glycerophosphoglycerol + H+ + octadecenoate (n-C18:1)  (cytosol)
   Genes: g.29982.CDS.1140 or g.29982.CDS.1833

127. Phosphoethanolamine Cytidyltransferase, EC 2.7.7.14
   CTP + O-phosphonatoethanaminium(1-) + H+ → CDP-ethanolamine(1-) + Diphosphate  (cytosol)
   Genes: g.29982.CDS.1797